Lysine biosynthesis - Allobosea sp. NBC_00550
KEGG pathway bow00300
Organism: Allobosea sp. NBC_00550 (Prokaryotes > Bacteria > Alphaproteobacteria > Allobosea)
Projected from a reference pathway through KEGG orthologs, so not all of it need apply to this organism.
Only part of this genome's gene assignments is listed here.
Class: Metabolism > Amino acid metabolism

## Lysine biosynthesis, succinyl-DAP pathway, aspartate => lysine (module M00016, complete in this genome)
1. L-Aspartate => 4-Phospho-L-aspartate. Reaction R00480.
2. 4-Phospho-L-aspartate => L-Aspartate 4-semialdehyde. Reaction R02291.
3. L-Aspartate 4-semialdehyde => (2S,4S)-4-Hydroxy-2,3,4,5-tetrahydrodipicolinate. L-Aspartate 4-semialdehyde + Pyruvate <=> (2S,4S)-4-Hydroxy-2,3,4,5-tetrahydrodipicolinate + H2O (R10147, EC 4.3.3.7). Catalysed by 4-hydroxy-tetrahydrodipicolinate synthase: NWE53_13420.
4. (2S,4S)-4-Hydroxy-2,3,4,5-tetrahydrodipicolinate => 2,3,4,5-Tetrahydrodipicolinate. 2,3,4,5-Tetrahydrodipicolinate + NAD+ + H2O <=> (2S,4S)-4-Hydroxy-2,3,4,5-tetrahydrodipicolinate + NADH + H+ (R04198, EC 1.17.1.8). Catalysed by 4-hydroxy-tetrahydrodipicolinate reductase: dapB (NWE53_17235), dapB (NWE53_24655). Alternatively: 2,3,4,5-Tetrahydrodipicolinate + NADP+ + H2O <=> (2S,4S)-4-Hydroxy-2,3,4,5-tetrahydrodipicolinate + NADPH + H+ (R04199, EC 1.17.1.8). Catalysed by 4-hydroxy-tetrahydrodipicolinate reductase: dapB.
5. 2,3,4,5-Tetrahydrodipicolinate => N-Succinyl-2-L-amino-6-oxoheptanedioate. Succinyl-CoA + 2,3,4,5-Tetrahydrodipicolinate + H2O <=> CoA + N-Succinyl-2-L-amino-6-oxoheptanedioate (R04365, EC 2.3.1.117). Catalysed by 2,3,4,5-tetrahydropyridine-2,6-dicarboxylate N-succinyltransferase: dapD (NWE53_22510).
6. N-Succinyl-2-L-amino-6-oxoheptanedioate <=> N-Succinyl-LL-2,6-diaminoheptanedioate. Reaction R04475.
7. N-Succinyl-LL-2,6-diaminoheptanedioate => LL-2,6-Diaminoheptanedioate. Reaction R02734.
8. LL-2,6-Diaminoheptanedioate <=> meso-2,6-Diaminoheptanedioate (R02735, EC 5.1.1.7). Catalysed by diaminopimelate epimerase: dapF (NWE53_10750).
9. meso-2,6-Diaminoheptanedioate => L-Lysine. meso-2,6-Diaminoheptanedioate <=> L-Lysine + CO2 (R00451, EC 4.1.1.20). Catalysed by diaminopimelate decarboxylase: lysA (NWE53_14355).

## Modules complete in this genome
* Lysine biosynthesis, succinyl-DAP pathway, aspartate => lysine (M00016)
